Path2Models BMID000000140227: Glyoxylate and dicarboxylate metabolism
Organism: Burkholderia mallei (strain NCTC 10247)
32 reactions and 81 genes.
The model assigns no subsystems; reactions are grouped by the KEGG pathway of their KEGG reaction, so a group may be only a fragment of its pathway. Arrows are two-way because the pipeline did not curate directions.

- H2O + cis-aconitate(3-) ⇌ isocitrate(3-) in the intracellular. isocitrate hydro-lyase (cis-aconitate-forming) (EC 4.2.1.3), encoded by BMA10247_A0493 or BMA10247_A2141.
- isocitrate(3-) ⇌ succinate(2-) + glyoxylate in the intracellular. isocitrate glyoxylate-lyase (succinate-forming) (EC 4.1.3.1), encoded by BMA10247_1361.
- pyruvate + glyoxylate ⇌ 4-hydroxy-2-oxoglutarate(2-) in the intracellular. 4-hydroxy-2-oxoglutarate glyoxylate-lyase (pyruvate-forming) (EC 4.1.1.3, 4.1.2.14, 4.1.3.16), encoded by BMA10247_2631.
- hydrogen peroxide + glyoxylate ⇌ glycolate + dioxygen in the intracellular. Glycolate:oxygen 2-oxidoreductase (EC 1.1.3.-, 1.1.3.15), encoded by BMA10247_2599 or BMA10247_2600 or BMA10247_2601.
- H2O + 2-phosphonatoglycolate(3-) ⇌ glycolate + phosphate in the intracellular. 2-Phosphoglycolate phosphohydrolase (EC 3.1.3.18), encoded by BMA10247_0190 or BMA10247_A1909 or MetaCyc_GH97_190_MONOMER or MetaCyc_GH97_5428_MONOMER.
- H(+) + NADPH + glyoxylate ⇌ glycolate + NADP(+) in the intracellular. glycolate:NADP+ oxidoreductase (EC 1.1.1.26, 1.1.1.79), encoded by BMA10247_2599 or BMA10247_2600 or BMA10247_2601 or MetaCyc_GH97_4962_MONOMER or MetaCyc_GH97_1813_MONOMER or MetaCyc_GH97_2337_MONOMER.
- H(+) + NADH(2-) + glyoxylate ⇌ glycolate + NAD(+) in the intracellular. Glycolate:NAD+ oxidoreductase (EC 1.1.1.26, 1.1.1.29, 1.1.1.79), encoded by BMA10247_2599 or BMA10247_2600 or BMA10247_2601 or MetaCyc_GH97_4962_MONOMER or MetaCyc_GH97_1813_MONOMER or MetaCyc_GH97_2337_MONOMER.
- AH2 + glyoxylate ⇌ glycolate + an oxidized electron acceptor in the intracellular. glycolate:acceptor 2-oxidoreductase (EC 1.1.99.14), encoded by BMA10247_2599 or BMA10247_2600 or BMA10247_2601 or MetaCyc_GH97_4903_MONOMER or MetaCyc_GH97_2590_MONOMER or MetaCyc_GH97_2592_MONOMER or MetaCyc_GH97_2593_MONOMER.
- H(+) + NADH(2-) + oxaloacetate ⇌ NAD(+) + (S)-malate in the intracellular. (S)-malate:NAD+ oxidoreductase (EC 1.1.1.299, 1.1.1.37, 1.1.1.38), encoded by BMA10247_A0497 or MetaCyc_GH97_4030_MONOMER.
- H2O + acetyl-CoA(4-) + glyoxylate ⇌ H(+) + CoA + (S)-malate in the intracellular. acetyl-CoA:glyoxylate C-acetyltransferase (thioester-hydrolysing, carboxymethyl-forming) (EC 2.3.3.9, 4.1.3.2), encoded by MetaCyc_GH97_1358_MONOMER.
- formate + NAD(+) ⇌ NADH(2-) + CO(2) in the intracellular. Formate:NAD+ oxidoreductase (EC 1.2.1.2), encoded by BMA10247_0180 or BMA10247_0181 or BMA10247_0182 or BMA10247_A0572 or BMA10247_A0573 or MetaCyc_GH97_180_MONOMER or MetaCyc_GH97_181_MONOMER or MetaCyc_GH97_182_MONOMER or MetaCyc_GH97_4103_MONOMER or MetaCyc_GH97_4104_MONOMER.
- H(+) + oxalate(2-) ⇌ CO(2) + formate in the intracellular. Oxalate carboxy-lyase (EC 4.1.1.2), encoded by BMA10247_A1067 or MetaCyc_GH97_4598_MONOMER.
- glycine + (6S)-5,6,7,8-tetrahydrofolate + NAD(+) ⇌ NADH(2-) + CO(2) + NH4(+) + (6R)-5,10-methylenetetrahydrofolate in the intracellular. glycine synthase (EC 1.4.4.2, 1.8.1.4, 2.1.2.10), encoded by BMA10247_3060 or BMA10247_3061 or MetaCyc_GH97_1494_MONOMER.
- (6R)-5,10-methylenetetrahydrofolate + H2O + glycine ⇌ L-serine + (6S)-5,6,7,8-tetrahydrofolate in the intracellular. 5,10-Methylenetetrahydrofolate:glycine hydroxymethyltransferase (EC 2.1.2.1), encoded by BMA10247_1942 or BMA10247_A1979 or BMA10247_3061 or MetaCyc_GH97_1932_MONOMER or MetaCyc_GH97_5498_MONOMER.
- L-serine + glyoxylate ⇌ glycine + 3-hydroxypyruvate in the intracellular. L-Serine:glyoxylate aminotransferase (EC 2.6.1.45), encoded by BMA10247_1942 or BMA10247_A1979.
- 3-hydroxypyruvate ⇌ 2-hydroxy-3-oxopropanoate in the intracellular. hydroxypyruvate aldose-ketose-isomerase (EC 5.3.1.22), encoded by BMA10247_A1861 or MetaCyc_GH97_5380_MONOMER.
- H(+) + NADH(2-) + 2-hydroxy-3-oxopropanoate ⇌ D-glycerate + NAD(+) in the intracellular. (R)-Glycerate:NAD+ oxidoreductase (EC 1.1.1.-, 1.1.1.60), encoded by BMA10247_A1857.
- H(+) + 3-phospho-D-glycerate + ADP ⇌ D-glycerate + ATP in the intracellular. ATP:(R)-glycerate 3-phosphotransferase (EC 2.7.1.31), encoded by BMA10247_1235 or MetaCyc_GH97_1232_MONOMER.
- H(+) + 2-hydroxy-3-oxopropanoate + NADPH ⇌ D-glycerate + NADP(+) in the intracellular. (R)-Glycerate:NADP+ oxidoreductase (EC 1.1.1.60), encoded by BMA10247_A1857 or MetaCyc_GH97_5376_MONOMER.
- H(+) + acetoacetyl-CoA(4-) + NADPH ⇌ (R)-3-hydroxybutanoyl-CoA(4-) + NADP(+) in the intracellular. (R)-3-Hydroxybutanoyl-CoA:NADP+ oxidoreductase (EC 1.1.1.36), encoded by BMA10247_1080 or BMA10247_A0193.
- H2O + crotonoyl-CoA(4-) ⇌ (R)-3-hydroxybutanoyl-CoA(4-) in the intracellular. (3R)-3-Hydroxybutanoyl-CoA hydro-lyase (EC 1.1.1.36, 4.2.1.55), encoded by MetaCyc_GH97_5419_MONOMER.
- H(+) + NADH(2-) + 2-hydroxy-3-oxosuccinate(2-) ⇌ (2R,3S)-tartrate + NAD(+) in the intracellular. meso-tartrate:NAD+ oxidoreductase (EC 1.1.1.93, 1.3.1.7), encoded by BMA10247_A0014 or MetaCyc_GH97_3551_MONOMER.
- H(+) + NADH(2-) + 2-hydroxy-3-oxosuccinate(2-) ⇌ NAD(+) + L-tartrate in the intracellular. R06180 (EC 1.1.1.93), encoded by BMA10247_A0014 or MetaCyc_GH97_3551_MONOMER.
- H2O + 10-formyltetrahydrofolate(2-) ⇌ H(+) + formate + (6S)-5,6,7,8-tetrahydrofolate in the intracellular. 10-Formyltetrahydrofolate amidohydrolase (EC 3.5.1.10), encoded by BMA10247_2952 or BMA10247_A1968 or MetaCyc_GH97_2942_MONOMER or MetaCyc_GH97_5487_MONOMER.
- formate + L-glutamate ⇌ N-formyl-L-glutamate(2-) + H2O in the intracellular. N-Formyl-L-glutamate amidohydrolase (EC 3.5.1.68), encoded by BMA10247_1674 or BMA10247_A0814 or MetaCyc_GH97_1667_MONOMER.
- H(+) + L-kynurenine zwitterion + formate ⇌ N-formyl-L-kynurenine zwitterion + H2O in the intracellular. N-Formyl-L-kynurenine amidohydrolase (EC 3.5.1.9), encoded by BMA10247_0100.
- H(+) + L-glutamine zwitterion + ADP + phosphate ⇌ NH4(+) + ATP + L-glutamate in the intracellular. L-Glutamate:ammonia ligase (ADP-forming) (EC 6.3.1.2), encoded by BMA10247_1524 or BMA10247_1669 or BMA10247_A1594 or MetaCyc_GH97_1662_MONOMER or MetaCyc_GH97_1518_MONOMER.
- 2 H(+) + 3-phospho-D-glycerate + 2-phosphonatoglycolate(3-) ⇌ D-ribulose 1,5-bisphosphate(4-) + dioxygen in the intracellular. D-Ribulose 1,5-bisphosphate oxygenase (EC 4.1.1.-, 4.1.1.39), encoded by BMA10247_3138 or BMA10247_A0358.
- 2 H2O + dioxygen ⇌ 2 hydrogen peroxide in the intracellular. hydrogen-peroxide:hydrogen-peroxide oxidoreductase (EC 1.11.1.21, 1.11.1.6), encoded by MetaCyc_GH97_2569_MONOMER.
- H2O + cis-aconitate(3-) ⇌ citrate in the intracellular. citrate hydro-lyase (cis-aconitate-forming) (EC 4.2.1.3, 4.2.1.4), encoded by BMA10247_A0493 or BMA10247_A2141 or MetaCyc_GH97_4026_MONOMER or MetaCyc_GH97_5657_MONOMER.
- H2O + acetyl-CoA(4-) + oxaloacetate ⇌ H(+) + CoA + citrate in the intracellular. acetyl-CoA:oxaloacetate C-acetyltransferase (thioester-hydrolysing) (EC 2.3.3.1, 2.3.3.3, 4.1.3.7), encoded by BMA10247_2135 or BMA10247_A0504 or BMA10247_A0496 or BMA10247_A0608 or BMA10247_A2229 or MetaCyc_GH97_2125_MONOMER or MetaCyc_GH97_4037_MONOMER.
- CoA + acetoacetyl-CoA(4-) ⇌ 2 acetyl-CoA(4-) in the intracellular. Acetyl-CoA:acetyl-CoA C-acetyltransferase (EC 2.3.1.16, 2.3.1.9), encoded by BMA10247_1076 or BMA10247_1081 or BMA10247_1199 or BMA10247_2277 or BMA10247_2729.